Intracellular demand in Escherichia coli str. K-12 substr. MG1655
Subsystem of EX_acgam_e13.33-EX_phe__L_e15.0Context_Model (extrevaro/e-merlin), a genome-scale metabolic model of Escherichia coli str. K-12 substr. MG1655. It holds 4 reactions.
The model file names no subsystems; reactions are grouped by the subsystem or pathway that their identifiers have in BiGG, VMH, KEGG or MetaCyc, so a group may be only a fragment of its pathway.

Boundary reactions, cytosol, leaves the system: P-Cresol; 5'-deoxyribose; S-Adenosyl-4-methylthio-2-oxobutanoate; (2R,4S)-2-methyl-2,3,3,4-tetrahydroxytetrahydrofuran.